L_lactis_310 (DriesClose/Validation-PaRMMoSaHN): hypotaurine degradation
Organism: an organism or community that the file does not name
24 reactions and 1 gene.

reaction | equation | compartment | EC | gene rule | PMID
2,5-dioxopentanoate:NADP+ 5-oxidoreductase | H2O + NADP + 2,5-Dioxopentanoate <-> 2 H+ + 2-Oxoglutarate + NADPH | cytosol | 1.2.1.3, 1.1.1.70 | MAHDIM_12250 | -
Acetaldehyde:NAD+ oxidoreductase | H2O + NAD + Acetaldehyde -> 2 H+ + NADH + Acetate | cytosol | 1.2.1.3, 1.1.1.70 | MAHDIM_12250 | -
3-aminopropanal:NAD+ oxidoreductase | 2 H+ + NADH + beta-Alanine <-> H2O + NAD + 3-Aminopropanal | cytosol | 1.2.1.3, 1.1.1.70 | MAHDIM_12250 | -
D-Glyceraldehyde:NAD+ oxidoreductase | H2O + NAD + D-Glyceraldehyde -> 2 H+ + NADH + Glycerate | cytosol | 1.2.1.3, 1.1.1.70 | MAHDIM_12250 | -
4-Aminobutyraldehyde:NAD+ oxidoreductase | H2O + NADP + 4-Aminobutanal -> 2 H+ + NADPH + GABA | cytosol | 1.2.1.3, 1.1.1.70 | MAHDIM_12250 | -
4-aminobutanal:NAD+ 1-oxidoreductase | H2O + NAD + 4-Aminobutanal -> 2 H+ + NADH + GABA | cytosol | 1.2.1.3, 1.1.1.70 | MAHDIM_12250 | -
Indole-3-acetaldehyde:NAD+ oxidoreductase | H2O + NAD + Indoleacetaldehyde <-> 2 H+ + NADH + Indoleacetate | cytosol | 1.2.1.3, 1.1.1.70 | MAHDIM_12250 | -
2-Propyn-1-al:NAD+ oxidoreductase | H2O + NAD + 2-Propyn-1-al <-> 2 H+ + NADH + Propynoate | cytosol | 1.2.1.3, 1.1.1.70 | MAHDIM_12250 | -
D-Glucuronolactone:NAD+ oxidoreductase | 2 H2O + NAD + Glucurone -> 3 H+ + NADH + D-Glucarate | cytosol | 1.2.1.3, 1.1.1.70 | MAHDIM_12250 | -
4-Trimethylammoniobutanal:NAD+ 1-oxidoreductase | H2O + NAD + 4-Trimethylammoniobutanal <-> 2 H+ + NADH + gamma-butyrobetaine | cytosol | 1.2.1.3, 1.1.1.70 | MAHDIM_12250 | -
3,4-Dihydroxyphenylacetaldehyde:NAD+ oxidoreductase | H2O + NAD + Protocatechuatealdehyde <-> 2 H+ + NADH + Homoprotocatechuate | cytosol | 1.2.1.3, 1.1.1.70 | MAHDIM_12250 | -
(S)-Methylmalonate semialdehyde:NAD+ oxidoreductase | H2O + NAD + 3-Oxo-2-methylpropanoate <-> 2 H+ + NADH + Methylmalonate | cytosol | 1.2.1.3, 1.1.1.70 | MAHDIM_12250 | -
Imidazole acetaldehyde:NAD+ oxidoreductase | H2O + NAD + Imidazole acetaldehyde <-> 2 H+ + NADH + 4-Imidazoleacetate | cytosol | 1.2.1.3, 1.1.1.70 | MAHDIM_12250 | -
3alpha,7alpha-Dihydroxy-5beta-cholestan-26-al:NAD+ oxidoreductase | H2O + NAD + 3alpha,7alpha-Dihydroxy-5beta-cholestan-26-al <-> 2 H+ + NADH + 3alpha,7alpha-Dihydroxy-5beta-cholestanate | cytosol | 1.2.1.3, 1.1.1.70 | MAHDIM_12250 | -
3,4-Dihydroxymandelaldehyde:NAD+ oxidoreductase | H2O + NAD + 3,4-Dihydroxymandelaldehyde <-> 2 H+ + NADH + Dihydroxymandelic acid | cytosol | 1.2.1.3, 1.1.1.70 | MAHDIM_12250 | -
3-Methoxy-4-hydroxyphenylglycolaldehyde:NAD+ oxidoreductase | H2O + NAD + 3-Methoxy-4-hydroxyphenylglycolaldehyde <-> 2 H+ + NADH + Vanillylmandelic acid | cytosol | 1.2.1.3, 1.1.1.70 | MAHDIM_12250 | -
5-Hydroxyindoleacetaldehyde:NAD+ oxidoreductase | H2O + NAD + 5-Hydroxyindoleacetaldehyde <-> 2 H+ + NADH + 5-Hydroxyindoleacetate | cytosol | 1.2.1.3, 1.1.1.70 | MAHDIM_12250 | -
N4-Acetylaminobutanal:NAD+ oxidoreductase | H2O + NAD + N4-Acetylaminobutanal <-> 2 H+ + NADH + 4-Acetamidobutanoate | cytosol | 1.2.1.3, 1.1.1.70 | MAHDIM_12250 | -
Chloroacetaldehyde:NAD+ oxidoreductase | H2O + NAD + 2-Chloroethanal <-> 2 H+ + NADH + Chloroacetic acid | cytosol | 1.2.1.3, 1.1.1.70 | MAHDIM_12250 | -
Aldehyde:NAD+ oxidoreductase | H2O + NAD + Perillaldehyde <-> 2 H+ + NADH + Perillic acid | cytosol | 1.2.1.3, 1.1.1.70 | MAHDIM_12250 | -
1-octanal dehydrogenase (NAD+) | H2O + NAD + octanal <-> 2 H+ + NADH + octanoate | cytosol | 1.2.1.3, 1.1.1.70 | MAHDIM_12250 | -
fatty aldehyde dehydrogenase | H2O + NAD + 1-Octanal <-> 2 H+ + NADH + octanoate | cytosol | 1.2.1.3, 1.1.1.70 | MAHDIM_12250 | -
3-Butyn-1-al:NAD+ oxidoreductase | H2O + NAD + 3-Butyn-1-al <-> 2 H+ + NADH + 3-Butynoate | cytosol | 1.2.1.3, 1.1.1.70 | MAHDIM_12250 | -
ALDEHYDE DEHYDROGENASE | H2O + NAD + 2-Oxopropanal -> 2 H+ + Pyruvate + NADH | cytosol | 1.2.1.3, 1.1.1.70 | MAHDIM_12250 | -